# Cardiolipin Biosynthesis CL(i-13:0/17:0/19:0/i-21:0) (SMP0665404)

Organism: Rattus norvegicus
Category: Metabolite Pathway / Metabolic
Propagated by homology from SMP0224892

## Summary
Cardiolipin (CL) is an important component of the inner mitochondrial membrane where it constitutes about 20% of the total lipid composition. It is essential for the optimal function of numerous enzymes that are involved in mitochondrial energy metabolism (Wikipedia). Cardiolipin biosynthesis occurs mainly in the mitochondria, but there also exists an alternative synthesis route for CDP-diacylglycerol that takes place in the endoplasmic reticulum. This second route may supplement this pathway. All membrane-localized enzymes are coloured dark green in the image. First, dihydroxyacetone phosphate (or glycerone phosphate) from glycolysis is used by the cytosolic enzyme glycerol-3-phosphate dehydrogenase [NAD(+)] to synthesize sn-glycerol 3-phosphate. Second, the mitochondrial outer membrane enzyme glycerol-3-phosphate acyltransferase esterifies an acyl-group to the sn-1 position of sn-glycerol 3-phosphate to form 1-acyl-sn-glycerol 3-phosphate (lysophosphatidic acid or LPA). Third, the enzyme 1-acyl-sn-glycerol-3-phosphate acyltransferase converts LPA into phosphatidic acid (PA or 1,2-diacyl-sn-glycerol 3-phosphate) by esterifying an acyl-group to the sn-2 position of the glycerol backbone. PA is then transferred to the inner mitochondrial membrane to continue cardiolipin synthesis. Fourth, magnesium-dependent phosphatidate cytidylyltransferase catalyzes the conversion of PA into CDP-diacylglycerol. Fifth, CDP-diacylglycerol--glycerol-3-phosphate 3-phosphatidyltransferase synthesizes phosphatidylglycerophosphate (PGP). Sixth, phosphatidylglycerophosphatase and protein-tyrosine phosphatase dephosphorylates PGP to form phosphatidylglycerol (PG). Last, cardiolipin synthase catalyzes the synthesis of cardiolipin by transferring a phosphatidyl group from a second CDP-diacylglycerol to PG. It requires a divalent metal cation cofactor.

## References
PMID 15057822, PMID 22673903, PMID 15489334, PMID 15632090